One subsystem of ModelinRefCondition_pgp160_c (bgoli/cbmpy-dev), a genome-scale metabolic model of an organism or community that the file does not name: 11 reactions.
The model file names no subsystems; reactions are grouped by the subsystem or pathway that their identifiers have in BiGG, VMH, KEGG or MetaCyc, so a group may be only a fragment of its pathway.

- ATP [cytosol] + H2O [cytosol] + Fe2+ [periplasm] -> ADP [cytosol] + H+ [cytosol] + Phosphate [cytosol] + Fe2+ [cytosol]. iron (II) transport via ABC system (periplasm), no gene assigned.
- ATP [cytosol] + H2O [cytosol] + Co2+ [cytosol] -> ADP [cytosol] + H+ [cytosol] + Phosphate [cytosol] + Co2+ [periplasm]. Cobalt (Co+2) ABC transporter (periplasm), no gene assigned.
- ATP [cytosol] + H2O [cytosol] + Sulfate [periplasm] -> ADP [cytosol] + H+ [cytosol] + Phosphate [cytosol] + Sulfate [cytosol]. sulfate transport via ABC system (periplasm) (EC 3.6.3.25), no gene assigned.
- H+ [periplasm] + Sodium [cytosol] <-> H+ [cytosol] + Sodium [periplasm]. sodium transport out via proton antiport (cytoplasm to periplasm), no gene assigned.
- ATP [cytosol] + H2O [cytosol] + Phosphate [periplasm] -> ADP [cytosol] + H+ [cytosol] + 2 Phosphate [cytosol]. phosphate transport via ABC system (uptake, periplasm) (EC 3.6.3.27), no gene assigned.
- H+ [periplasm] + Ammonium [periplasm] -> H+ [cytosol] + Ammonium [cytosol]. ammonia ireversible transport (periplasm), no gene assigned.
- H+ [periplasm] + Calcium [cytosol] -> H+ [cytosol] + Calcium [periplasm]. calcium (Ca+2) transport out via proton antiport (periplasm), no gene assigned.
- ATP [cytosol] + H2O [cytosol] + magnesium [periplasm] -> ADP [cytosol] + H+ [cytosol] + Phosphate [cytosol] + magnesium [cytosol]. magnesium (+2) transport in via P-type Atpase, no gene assigned.
- ATP [cytosol] + H2O [cytosol] + Molybdate [periplasm] -> ADP [cytosol] + H+ [cytosol] + Phosphate [cytosol] + Molybdate [cytosol]. molybdate transport via ABC system (periplasm) (EC 3.6.3.29), no gene assigned.
- ATP [cytosol] + H2O [cytosol] + Zinc [cytosol] -> ADP [cytosol] + H+ [cytosol] + Phosphate [cytosol] + Zinc [periplasm]. Zinc (Zn+2) ABC transporter (periplasm) (EC 3.6.3.5), no gene assigned.
- ATP [cytosol] + H2O [cytosol] + Zinc [periplasm] -> ADP [cytosol] + H+ [cytosol] + Phosphate [cytosol] + Zinc [cytosol]. zinc (Zn+2) transport via ABC system (periplasm) (EC 3.6.3.5), no gene assigned.

Subsystem: Inorganic Ion Transport and Metabolism